SRR9220417.asm1 (Gibbons-Lab/2021_microbiome_course_data): ATP-driven transport
Organism: an organism or community that the file does not name
10 reactions and 14 genes.
The model file names no subsystems; reactions are grouped by the subsystem or pathway that their identifiers have in BiGG, VMH, KEGG or MetaCyc, so a group may be only a fragment of its pathway.

1. L-arginine transport via ABC system, EC 3.6.3.21
   L-Arginine [extracellular space] + ATP [cytosol] + H2O [cytosol] => ADP [cytosol] + L-Arginine [cytosol] + H+ [cytosol] + Phosphate [cytosol]
   Genes: k141_109_27 or k141_109_28 or k141_23_42 or k141_95_50 or (k141_109_28 and k141_23_42) or (k141_109_26 and k141_85_24 and k141_85_25)

2. L-asparagine transport via ABC system
   L-Asparagine [extracellular space] + ATP [cytosol] + H2O [cytosol] => ADP [cytosol] + L-Asparagine [cytosol] + H+ [cytosol] + Phosphate [cytosol]
   Genes: k141_109_27 or k141_109_28 or k141_23_42 or k141_95_50

3. Glycine transport via ABC system
   ATP [cytosol] + Glycine [extracellular space] + H2O [cytosol] => ADP [cytosol] + Glycine [cytosol] + H+ [cytosol] + Phosphate [cytosol]
   Genes: k141_109_27 or k141_109_28 or k141_23_42 or k141_95_50

4. L-lysine transport via ABC system, EC 3.6.3.21
   ATP [cytosol] + H2O [cytosol] + L-Lysine [extracellular space] => ADP [cytosol] + H+ [cytosol] + L-Lysine [cytosol] + Phosphate [cytosol]
   Genes: k141_109_27 or k141_109_28 or k141_23_42 or k141_95_50

5. NAabc
   ATP [cytosol] + H2O [cytosol] + Sodium [extracellular space] => ADP [cytosol] + H+ [cytosol] + Sodium [cytosol] + Phosphate [cytosol]
   Genes: k141_21_27 or k141_53_39 or k141_64_15

6. PHEabc
   ATP [cytosol] + H2O [cytosol] + L-Phenylalanine [extracellular space] => ADP [cytosol] + H+ [cytosol] + L-Phenylalanine [cytosol] + Phosphate [cytosol]
   Genes: k141_109_27 or k141_109_28 or k141_23_42 or k141_95_50

7. L-serine transport via ABC system
   ATP [cytosol] + H2O [cytosol] + L-Serine [extracellular space] => ADP [cytosol] + H+ [cytosol] + Phosphate [cytosol] + L-Serine [cytosol]
   Genes: k141_109_27 or k141_109_28 or k141_23_42 or k141_95_50

8. L-threonine transport via ABC system
   ATP [cytosol] + H2O [cytosol] + L-Threonine [extracellular space] => ADP [cytosol] + H+ [cytosol] + Phosphate [cytosol] + L-Threonine [cytosol]
   Genes: k141_109_27 or k141_109_28 or k141_23_42 or k141_95_50 or (k141_88_14 and k141_88_15 and k141_88_16 and k141_88_17)

9. TRPabc
   ATP [cytosol] + H2O [cytosol] + L-Tryptophan [extracellular space] => ADP [cytosol] + H+ [cytosol] + Phosphate [cytosol] + L-Tryptophan [cytosol]
   Genes: k141_109_27 or k141_109_28 or k141_23_42 or k141_95_50

10. TYRabc
   ATP [cytosol] + H2O [cytosol] + L-Tyrosine [extracellular space] => ADP [cytosol] + H+ [cytosol] + Phosphate [cytosol] + L-Tyrosine [cytosol]
   Genes: k141_109_27 or k141_109_28 or k141_23_42 or k141_95_50

Genes: k141_109_27, k141_109_28, k141_23_42, k141_95_50, k141_109_26, k141_85_24, k141_85_25, k141_21_27, k141_53_39, k141_64_15, k141_88_14, k141_88_15, k141_88_16, k141_88_17